One subsystem of Vo2023 - M. maripaludis S2 constraint-based metabolic model (zoey-rw/soil_microbe_GEMs), a genome-scale metabolic model of an organism or community that the file does not name: 5 reactions and 5 genes.

1. (2R)-O-phospho-3-sulfolactate sulfo-lyase, EC 4.4.1.19
   Sulfite + Phosphoenolpyruvate → (2R)-Phosphosulfolactate  (unknownCompartment1)
   Genes: MMP0273

2. (R)-2-phospho-3-sulfolactate phosphohydrolase, EC 3.1.3.71
   H2O + (2R)-Phosphosulfolactate → H+ + Phosphate + (2R)-3-Sulfolactate  (unknownCompartment1)
   Genes: MMP0161

3. (R)-2-hydroxyacid:NAD+ oxidoreductase, EC 1.1.1.272, 1.1.1.337
   NAD + (2R)-3-Sulfolactate ⇌ H+ + NADH + 3-Sulfopyruvate  (unknownCompartment1)
   Genes: MMP1133

4. sulfopyruvate carboxy-lyase, EC 4.1.1.79
   H+ + 3-Sulfopyruvate → CO2 + Sulfoacetaldehyde  (unknownCompartment1)
   Genes: MMP0411 and MMP1689

5. Coenzyme M synthesis
   H2S + H2 + Sulfoacetaldehyde → H2O + CoM  (unknownCompartment1)

Genes: MMP0273, MMP0411, MMP1689, MMP1133, MMP0161

Subsystem: Coenzyme M Biosynthesis